Sulfur metabolism in Rhodopseudomonas palustris CGA009
Subsystem of EMBL GEMs Rhodopseudomonas palustris CGA009, a genome-scale metabolic model of Rhodopseudomonas palustris CGA009. It holds 5 reactions and 5 genes.
The model file names no subsystems; reactions are grouped by the subsystem or pathway that their identifiers have in BiGG, VMH, KEGG or MetaCyc, so a group may be only a fragment of its pathway.

1. Adenosine 5'-phosphosulfate reductase;, EC 1.8.4.10
   Adenosine 5'-phosphosulfate + Reduced thioredoxin → AMP + 2 H+ + Sulfite + Oxidized thioredoxin  (cytosol)
   Genes: WP_085977285.1

2. Sulfite reductase (NADPH2), EC 1.8.1.2
   5 H+ + 3 NADPH + Sulfite → 3 H2O + Hydrogen sulfide + 3 NADP+  (cytosol)
   Genes: I8G32_RS21720 and I8G32_RS22845

3. FMNH2 dependent monooxygenase
   Reduced FMN + O2 + Taurine → Aminoacetaldehyde + FMN + H+ + H2O + Sulfite  (cytosol)
   Genes: ssuD

4. Aminoacetaldehyde oxidation
   Aminoacetaldehyde + H2O + NAD+ → Glycine + 2 H+ + NADH  (cytosol)
   Genes: WP_011156770.1

5. Metanesulfonate reductase  NADPH2, EC 1.8.2.2
   3 H2O + 3 NADP+ + Methanethiol ⇌ 4 H+ + Methanesulfonate + 3 NADPH  (cytosol)